AGORA2 Lactobacillus rhamnosus R0011: Starch and sucrose metabolism
Organism: Lactobacillus rhamnosus R0011
23 reactions and 28 genes.
Reactions are grouped by the subsystem they have in other AGORA2 strains.

reaction | equation | compartment | EC | gene rule | PMID
1,4-beta-D-Glucan glucohydrolase | cellobiose + H2O => 2 D-glucose | cytoplasm | 3.2.1.21 | R0011_RS04190 | -
beta-glucosidase (methyl-alpha-D-glucoside) | H2O + alpha-Methyl-D-glucoside <=> D-glucose + methanol | cytoplasm | 3.2.1.21 | R0011_RS04190 | -
beta-glucosidase | H2O + beta-Methylglucoside <=> D-glucose + methanol | cytoplasm | 3.2.1.21 | R0011_RS04190 | -
Maltose phosphorylase | Maltose + phosphate <=> beta D-Glucose 1-phosphate + D-glucose | cytoplasm | 2.4.1.8 | R0011_RS12875 and (WP_005713684.1 or R0011_RS12875) | -
alpha,alpha-Trehalose:orthophosphate beta-D-glucosyltransferase | phosphate + Trehalose <=> beta D-Glucose 1-phosphate + D-glucose | cytoplasm | 2.4.1.64 | R0011_RS12875 and (WP_005713684.1 or R0011_RS12875) | -
Sucrose:sucrose 1F-beta-D-fructosyltransferase | 2 Sucrose <=> 1F-beta-D-Fructosylsucrose + D-glucose | cytoplasm | - | WP_005712384.1 or R0011_RS09070 or WP_005712154.1 or R0011_RS07785 | -
Maltodextrin glucosidase (dextrin) | Dextrin + 5 H2O => 6 D-glucose | cytoplasm | 3.2.1.20 | R0011_RS05210 or R0011_RS08145 | -
beta-fructofuranosidase | H2O + Sucrose 6-phosphate => D-Fructose + D-Glucose 6-phosphate | cytoplasm | 3.2.1.26 | - | -
glycogen synthase (ADPGlc) | ADP alpha-D-glucoside(2-) => ADP + Glycogen + H+ | cytoplasm | 2.4.1.21 | R0011_RS01895 | -
glycogen phosphorylase | Glycogen + phosphate => D-Glucose 1-phosphate | cytoplasm | - | WP_005712902.1 or R0011_RS01900 | -
3 phospho D glyceroyl phosphate alpha D glucose 1 phosphate 6 phosphotransferase | 3-Phospho-D-glyceroyl phosphate + D-Glucose 1-phosphate => 3-Phospho-D-glycerate + Alpha-D-Glucose 1,6-bisphosphate | cytoplasm | - | R0011_RS11195 or pfkA | -
D Glucose 1 phosphate D glucose 1 phosphate 6 phosphotransferase irreversible | 2 D-Glucose 1-phosphate + H+ => Alpha-D-Glucose 1,6-bisphosphate + D-glucose | cytoplasm | - | WP_005712251.1 or WP_005710809.1 or WP_005714299.1 | -
Isomaltose 6-alpha-D-glucanohydrolase | H2O + Isomaltose, Brachiose => 2 D-glucose | cytoplasm | 3.2.1.10 | R0011_RS05210 or R0011_RS08145 | -
maltose-6-phosphate hydrolase | H2O + Maltose 6-phosphate => D-Glucose 6-phosphate + D-glucose | cytoplasm | 3.2.1.122 | R0011_RS05135 or R0011_RS08020 | -
Maltodextrin glucosidase (maltoheptaose) | H2O + maltoheptaose => D-glucose + Maltohexaose | cytoplasm | 3.2.1.1 | R0011_RS05210 or R0011_RS08145 | -
Maltodextrin glucosidase (maltohexaose) | H2O + Maltohexaose => D-glucose + maltopentaose | cytoplasm | 3.2.1.1 | R0011_RS08145 or R0011_RS05210 | -
Maltodextrin glucosidase (maltopentaose) | H2O + maltopentaose => D-glucose + Maltotetraose | cytoplasm | 3.2.1.1 | R0011_RS08145 or R0011_RS05210 | -
Maltodextrin glucosidase (maltotetraose) | H2O + Maltotetraose => D-glucose + maltotriose | cytoplasm | 3.2.1.1 | R0011_RS05210 or R0011_RS08145 | -
Maltodextrin Glucosidase (Maltotriose) | H2O + maltotriose => D-glucose + Maltose | cytoplasm | 3.2.1.20 | R0011_RS08145 or R0011_RS05210 | -
Alpha-Glucosidase | H2O + Maltose => 2 D-glucose | cytoplasm | 3.2.1.20 | R0011_RS05210 or R0011_RS08145 or WP_005712270.1 or WP_005713027.1 or WP_005685062.1 or WP_005712158.1 or R0011_RS07800 | -
maltose O-acetyltransferase | Acetyl-CoA + Maltose <=> Acetyl-maltose + CoA | cytoplasm | 2.3.1.79 | EL173_RS00205 | -
trehalose-6-phosphate hydrolase | H2O + alpha,alpha-Trehalose 6-phosphate => D-Glucose 6-phosphate + D-glucose | cytoplasm | 3.2.1.93 | R0011_RS04545 | -
Alpha, Alpha-Trehalase | H2O + Trehalose => 2 D-glucose | cytoplasm | 3.2.1.28 | uidA or R0011_RS06875 | -